One subsystem of synechocystis (wbryant/incognito), a genome-scale metabolic model of Synechocystis sp. PCC 6803: 8 reactions and 9 genes.

- 4-Aminobutanoate + 2-Oxoglutarate => L-Glutamate + Succinic semialdehyde in the cytosol. 4-aminobutyrate transaminase (EC 2.6.1.19), encoded by (slr1022) or (sll0017).
- L-Glutamate + N2-Acetyl-L-ornithine <=> N-Acetyl-L-glutamate + Ornithine in the cytosol. ornithine transacetylase reversible (EC 2.3.1.35), encoded by (sll1883) or (slr1653).
- ATP + N-Acetyl-L-glutamate => ADP + N-Acetyl-L-glutamyl 5-phosphate in the cytosol. acetylglutamate kinase (EC 2.7.2.8), encoded by slr1898.
- Nicotinamide adenine dinucleotide phosphate + Phosphate + N-Acetyl-L-glutamate 5-semialdehyde <=> H+ + Nicotinamide adenine dinucleotide phosphate - reduced + N-Acetyl-L-glutamyl 5-phosphate in the cytosol. N-acetyl-g-glutamyl-phosphate reductase (EC 1.2.1.38), encoded by sll0080.
- Acetyl-CoA + L-Glutamate => H+ + N-Acetyl-L-glutamate + Coenzyme A in the cytosol. N-acetylglutamate synthase (EC 2.3.1.35), encoded by sll1883.
- N2-Acetyl-L-ornithine + 2-Oxoglutarate <=> L-Glutamate + N-Acetyl-L-glutamate 5-semialdehyde in the cytosol. acetylornithine transaminase (EC 2.6.1.11), encoded by slr1022.
- ATP + L-Glutamate => ADP + L-Glutamate 5-phosphate in the cytosol. glutamate 5-kinase (EC 2.7.2.11), encoded by slr2035.
- H+ + Nicotinamide adenine dinucleotide phosphate - reduced + L-Glutamate 5-phosphate => Nicotinamide adenine dinucleotide phosphate + Phosphate + L-Glutamate 5-semialdehyde in the cytosol. glutamate-5-semialdehyde dehydrogenase (EC 1.2.1.41), encoded by (sll0373) or (sll0461).

Genes: sll0373, sll0461, slr1898, sll1883, slr1653, slr1022, sll0017, sll0080, slr2035

Subsystem: Urea cycle and metabolism of amino groups